One subsystem of Streptococcus pyogenes MGAS10270 SEED model (ModelSEED/ProjectNotebooks), a genome-scale metabolic model of Streptococcus pyogenes MGAS10270: 25 reactions and 16 genes.

1. P1,P4-Bis(5'-nucleosyl)-tetraphosphate nucleotidohydrolase, EC 3.6.1.17
   H2O + UppppU -> UTP + UMP  (cytosol)
   Genes: peg.82

2. UTP:ammonia ligase(ADP-forming), EC 6.3.4.2
   ATP + NH3 + UTP <-> ADP + Phosphate + CTP + 2 H+  (cytosol)
   Genes: peg.1678

3. ATP:nucleoside-diphosphate phosphatransferase, EC 2.7.4.6
   ATP + CDP <-> ADP + CTP  (cytosol)
   Genes: peg.728

4. UTP:ammonia ligase(ADP-forming), EC 6.3.4.2
   H2O + ATP + L-Glutamine + UTP -> ADP + Phosphate + L-Glutamate + CTP + 2 H+  (cytosol)
   Genes: peg.1678

5. ATP:nucleoside-diphosphate phosphatransferase, EC 2.7.4.6
   ATP + UDP <-> ADP + UTP  (cytosol)
   Genes: peg.728

6. Uridine 5'-monophosphate phosphohydrolase, EC 3.1.3.5
   H2O + UMP -> Phosphate + H+ + Uridine  (cytosol)
   Genes: peg.736

7. Uridine:orthophosphate ribosyltransferase, EC 2.4.2.3
   Phosphate + H+ + Uridine <-> Uracil + Ribose 1-phosphate  (cytosol)
   Genes: (peg.1154) or (peg.1658)

8. UMP:pyrophosphate phosphoribosyltransferase, EC 2.4.2.9
   Uracil + PRPP -> PPi + UMP  (cytosol)
   Genes: peg.697

9. deoxyuridine:orthophosphate 2-deoxy-D-ribosyltransferase, EC 2.4.2.1
   Phosphate + H+ + Deoxyuridine <-> Uracil + deoxyribose-1-phosphate  (cytosol)
   Genes: peg.756 and peg.757

10. ATP:CMP phosphotransferase, EC 2.7.4.14
   ATP + CMP <-> ADP + CDP  (cytosol)
   Genes: peg.673

11. ATP:nucleoside-diphosphate phosphatransferase, EC 2.7.4.6
   ATP + IDP <-> ADP + ITP  (cytosol)
   Genes: peg.728

12. 2'-Deoxycytidine 5'-monophosphate phosphohydrolase, EC 3.1.3.5
   H2O + dCMP -> Phosphate + H+ + Deoxycytidine  (cytosol)
   Genes: peg.736

13. Deoxycytidine aminohydrolase, EC 3.5.4.5
   H2O + H+ + Deoxycytidine -> NH3 + Deoxyuridine  (cytosol)
   Genes: peg.1057

14. ATP:deoxyuridine 5'-phosphotransferase, EC 2.7.1.21
   ATP + Deoxyuridine <-> ADP + dUMP  (cytosol)
   Genes: peg.976

15. 5,10-Methylenetetrahydrofolate:dUMP C-methyltransferase, EC 2.1.1.45
   5-10-Methylenetetrahydrofolate + dUMP -> dTMP + Dihydrofolate  (cytosol)
   Genes: peg.746

16. ATP:dTMP phosphotransferase, EC 2.7.4.9
   ATP + dTMP <-> ADP + dTDP  (cytosol)
   Genes: peg.326

17. ATP:nucleoside-diphosphate phosphatransferase, EC 2.7.4.6
   ATP + dTDP <-> ADP + TTP  (cytosol)
   Genes: peg.728

18. ATP:thymidine 5'-phosphotransferase, EC 2.7.1.21
   ATP + Thymidine <-> ADP + dTMP  (cytosol)
   Genes: peg.976

19. Thymidylate 5'-phosphohydrolase, EC 3.1.3.5
   H2O + dTMP -> Phosphate + H+ + Thymidine  (cytosol)
   Genes: peg.736

20. TRDR, EC 1.8.1.9
   NADPH + H+ + trdox <-> NADP + trdrd  (cytosol)
   Genes: (peg.1477) or (peg.716)

21. ATP:CMP phosphotransferase, EC 2.7.4.14
   ATP + dCMP <-> ADP + dCDP  (cytosol)
   Genes: peg.673

22. ATP:nucleoside-diphosphate phosphatransferase, EC 2.7.4.6
   ATP + dCDP <-> ADP + dCTP  (cytosol)
   Genes: peg.728

23. ATP:nucleoside-diphosphate phosphatransferase, EC 2.7.4.6
   ATP + dUDP <-> ADP + dUTP  (cytosol)
   Genes: peg.728

24. Cytidine-5'-monophosphate phosphohydrolase, EC 3.1.3.5
   H2O + CMP -> Phosphate + H+ + Cytidine  (cytosol)
   Genes: peg.736

25. Cytidine aminohydrolase, EC 3.5.4.5
   H2O + H+ + Cytidine -> NH3 + Uridine  (cytosol)
   Genes: peg.1057

Subsystem: pyrimidine conversions